Organism: Bos taurus
Category: Metabolic
Propagated by homology from PW035898

Description:
A triglyceride (TG, triacylglycerol, TAG, or triacylglyceride) is an ester derived from glycerol and three fatty acids. Triglycerides are the main constituents of body fat in humans and other animals, as well as vegetable fat. They are also present in the blood to enable the bidirectional transference of adipose fat and blood glucose from the liver, and are a major component of human skin oils. (Wikipedia) De novo biosynthesis of triglycerides is also known as the phosphatidic acid pathway, and it is mainly associated with the liver and adipose tissue. All membrane-localized enzymes are coloured dark green in the image. First, dihydroxyacetone phosphate (or glycerone phosphate) from glycolysis is used by the cytosolic enzyme glycerol-3-phosphate dehydrogenase [NAD(+)] to synthesize sn-glycerol 3-phosphate. Second, the mitochondrial outer membrane enzyme glycerol-3-phosphate acyltransferase esterifies an acyl-group to the sn-1 position of sn-glycerol 3-phosphate to form 1-acyl-sn-glycerol 3-phosphate (lysophosphatidic acid or LPA). The next three steps are localized to the endoplasmic reticulum membrane. The enzyme 1-acyl-sn-glycerol-3-phosphate acyltransferase converts LPA into phosphatidic acid (1,2-diacyl-sn-glycerol 3-phosphate) by esterifying an acyl-group to the sn-2 position of the glycerol backbone. Next, magnesium-dependent phosphatidate phosphatase catalyzes the conversion of phosphatidic acid into diacylglycerol. Last, the enzyme diacylglycerol O-acyltransferase synthesizes triacylglycerol from diacylglycerol and a fatty acyl-CoA.

Reactions among these elements:
1. Dihydroxyacetone phosphate + NADH => Glycerol 3-phosphate + NAD; catalysed by Glycerol-3-phosphate dehydrogenase [NAD(+)], cytoplasmic (GPD1)
2. Dihomo-γ-Linolenoyl-CoA + Glycerol 3-phosphate => Coenzyme A + LysoPA(20:3(8Z,11Z,14Z)/0:0); catalysed by Glycerol-3-phosphate acyltransferase (GNPAT)
3. LysoPA(20:3(8Z,11Z,14Z)/0:0) + Palmitoleyl-CoA => Coenzyme A + PA(20:3(8Z,11Z,14Z)/16:1(9Z)); catalysed by 1-Acyl-sn-glycerol-3-phosphate acyltransferase
4. PA(20:3(8Z,11Z,14Z)/16:1(9Z)) + Water => DG(20:3(8Z,11Z,14Z)/16:1(9Z)/0:0) + Phosphate; catalysed by Phosphatidate phosphatase
5. DG(20:3(8Z,11Z,14Z)/16:1(9Z)/0:0) + Osbondoyl-CoA => TG(20:3(8Z,11Z,14Z)/16:1(9Z)/22:5(4Z,7Z,10Z,13Z,16Z)) + Coenzyme A; catalysed by Diacylglycerol O-acyltransferase

Proteins:
Glycerol-3-phosphate dehydrogenase [NAD(+)], cytoplasmic (GPD1, Q5EA88)

Metabolites:
Coenzyme A; DG(20:3(8Z,11Z,14Z)/16:1(9Z)/0:0); Dihomo-γ-Linolenoyl-CoA; Dihydroxyacetone phosphate; Glycerol 3-phosphate; Hydrogen Ion; LysoPA(20:3(8Z,11Z,14Z)/0:0); NAD; NADH; Osbondoyl-CoA; PA(20:3(8Z,11Z,14Z)/16:1(9Z)); Palmitoleyl-CoA; Phosphate; TG(20:3(8Z,11Z,14Z)/16:1(9Z)/22:5(4Z,7Z,10Z,13Z,16Z)); Water

Pathway: De Novo Triacylglycerol Biosynthesis TG(20:3(8Z,11Z,14Z)/16:1(9Z)/22:5(4Z,7Z,10Z,13Z,16Z)) (PW162229)